SRR9205697.asm1 (Gibbons-Lab/2021_microbiome_course_data): Butanoate metabolism
Organism: an organism or community that the file does not name
17 reactions and 12 genes.
The model file names no subsystems; reactions are grouped by the subsystem or pathway that their identifiers have in BiGG, VMH, KEGG or MetaCyc, so a group may be only a fragment of its pathway.

1. AAAN
   Acetaldehyde + Acetyl-CoA + H+ + NADH <=> S-acetoin + CoA + NAD+  (cytosol)
   Genes: k141_34_1

2. Alcohol dehydrogenase (butanol) NADP depnedent, EC 1.1.1.-, 1.1.1.1, 1.1.1.188, 1.1.1.2, 1.1.1.21
   Butanol + NADP+ => Butanal + H+ + NADPH  (cytosol)
   Genes: k141_33_23

3. Butanol synthase, EC 1.1.1.-
   Butanal + H+ + NADH <=> 1-Butanol + NAD+  (cytosol)
   Genes: k141_33_23 or k141_45_151 or k141_45_31 or k141_6_139

4. Butanol synthase (NADPH), EC 1.1.1.-, 1.1.1.1, 1.1.1.188, 1.1.1.2, 1.1.1.21
   Butanal + H+ + NADPH => 1-Butanol + NADP+  (cytosol)
   Genes: k141_33_23 or k141_6_139

5. 3-HYDROXYBUTYRATE-DEHYDROGENASE-RXN, EC 1.1.1.30
   (R)-3-Hydroxybutanoate + NAD+ <=> Acetoacetate + H+ + NADH  (cytosol)
   Genes: k141_33_213 or k141_45_31

6. Butyrate kinase, EC 2.7.2.7
   ATP + Butyrate (n-C4:0) <=> ADP + Butanoyl phosphate  (cytosol)
   Genes: k141_5_59

7. Phosphate butyryltransferase, EC 2.3.1.19
   Butanoyl-CoA + Phosphate <=> Butanoyl phosphate + CoA  (cytosol)
   Genes: k141_5_60

8. HCO3 equilibration reaction, EC 4.2.1.1
   CO2 + H2O <=> H+ + Bicarbonate  (cytosol)
   Genes: k141_59_62 (can also be spontaneous)

9. SSAH
   2 H+ + NADH + Succinic semialdehyde <=> 4-hydroxybutyrate + NAD+  (cytosol)

10. A4HBCT
   Acetyl-CoA + 4-hydroxybutyrate => 4-Hydroxybutanoyl-CoA + Acetate + H+  (cytosol)
   Genes: k141_40_4

11. 4-hydroxybutanoyl-CoA dehydratase
   4-Hydroxybutanoyl-CoA => H2O + Vinylacetyl-CoA  (cytosol)

12. T2ECR
   Crotonoyl-CoA + H+ + NADPH => Butanoyl-CoA + NADP+  (cytosol)
   Genes: k141_45_114

13. BNOCA
   Butanoyl-CoA + H+ + NADPH => Butanal + CoA + NADP+  (cytosol)
   Genes: k141_33_23 or k141_6_139

14. Butyryl-coA reductase (NADH), EC 1.2.1.10, 1.2.1.57, 1.2.1.87
   Butanoyl-CoA + H+ + NADH => Butanal + CoA + NAD+  (cytosol)
   Genes: k141_33_23 or k141_6_139

15. ACTD_1
   Diacetyl + NADH + H+ => R Acetoin + NAD+  (cytosol)
   Genes: k141_29_57

16. Acetoin dehydrogenase
   R Acetoin + NADP+ => Diacetyl + H+ + NADPH  (cytosol)

17. SAOR
   Diacetyl + NADH + H+ => S-acetoin + NAD+  (cytosol)
   Genes: k141_29_57